1776045.0 (lanl/friendlyNets): Purine metabolism
Organism: Clostridium sp. C105KSO13
52 reactions and 47 genes.
The model file names no subsystems; reactions are grouped by the subsystem or pathway that their identifiers have in BiGG, VMH, KEGG or MetaCyc, so a group may be only a fragment of its pathway.

- Phosphate + Inosine <-> Ribose 1-phosphate + HYXN in the cytosol. inosine:phosphate alpha-D-ribosyltransferase (EC 2.4.2.1, 2.4.2.15), encoded by WP_089984258.1.
- PRPP + HYXN -> IMP + PPi + H+ in the cytosol. IMP:diphosphate phospho-D-ribosyltransferase (EC 2.4.2.8), encoded by WP_089983899.1.
- GTP + L-Aspartate + IMP -> Phosphate + GDP + 2 H+ + Adenylosuccinate in the cytosol. IMP:L-aspartate ligase (GDP-forming) (EC 6.3.4.4), encoded by WP_089985191.1.
- Adenylosuccinate <-> AMP + Fumarate in the cytosol. N6-(1,2-dicarboxyethyl)AMP AMP-lyase (fumarate-forming) (EC 4.3.2.2), encoded by WP_089983103.1 or WP_089983103.1.
- SAICAR <-> H+ + Fumarate + AICAR in the cytosol. 1-(5'-Phosphoribosyl)-5-amino-4-(N-succinocarboxamide)-imidazole AMP-lyase (EC 4.3.2.2), encoded by WP_089983103.1.
- 10-Formyltetrahydrofolate + AICAR <-> Tetrahydrofolate + FAICAR in the cytosol. 10-Formyltetrahydrofolate:5'-phosphoribosyl-5-amino-4-imidazolecarboxamide formyltransferase (EC 2.1.2.3), encoded by WP_089984189.1.
- 10-Formyltetrahydrofolate + GAR <-> H+ + Tetrahydrofolate + N-Formyl-GAR in the cytosol. 10-Formyltetrahydrofolate:5'-phosphoribosylglycinamide formyltransferase (EC 2.1.2.2), encoded by WP_089984671.1.
- H2O + ATP + L-Glutamine + N-Formyl-GAR -> ADP + Phosphate + L-Glutamate + H+ + 5'-Phosphoribosylformylglycinamidine in the cytosol. 5'-Phosphoribosylformylglycinamide:L-glutamine amido-ligase (ADP-forming) (EC 6.3.5.3), encoded by WP_089985129.1 and WP_089985129.1.
- 5'-Phosphoribosylformylglycinamidine + ATP -> AIR + ADP + Phosphate + H+ in the cytosol. 2-(Formamido)-N1-(5-phosphoribosyl)acetamidine cyclo-ligase (ADP-forming) (EC 6.3.3.1), encoded by WP_089984669.1.
- H2O + IMP <-> FAICAR in the cytosol. IMP 1,2-hydrolase (decyclizing) (EC 2.1.2.3, 3.5.4.10), encoded by WP_089984188.1.
- H2O + NAD + IMP <-> NADH + H+ + XMP in the cytosol. IMP:NAD+ oxidoreductase (EC 1.1.1.205), encoded by WP_089982586.1.
- H2O + ATP + L-Glutamine + XMP -> GMP + PPi + AMP + L-Glutamate + 3 H+ in the cytosol. Xanthosine-5'-phosphate:L-glutamine amido-ligase (AMP-forming) (EC 6.3.5.2), encoded by WP_089982842.1 or WP_089982842.1.
- ATP + H+ + GMP <-> ADP + GDP in the cytosol. ATP:GMP phosphotransferase (EC 2.7.4.8), encoded by WP_089982715.1 or WP_089984272.1.
- H2O + NAD + HYXN <-> XAN + NADH + H+ in the cytosol. hypoxanthine:NAD+ oxidoreductase (EC 1.17.1.4), encoded by WP_089984828.1 or WP_089984827.1 or WP_089984851.1 or WP_089984825.1.
- H2O + NAD + XAN -> Urate + NADH + H+ in the cytosol. xanthine:NAD+ oxidoreductase (EC 1.1.1.204, 1.17.1.4), encoded by (WP_089984851.1 or WP_089984825.1) and WP_089984828.1 and WP_089984827.1.
- PRPP + XAN -> PPi + H+ + XMP in the cytosol. XMP:pyrophosphate phosphoribosyltransferase (EC 2.4.2.22, 2.4.2.8), encoded by WP_089984136.1.
- Xanthosine + Phosphate <-> XAN + Ribose 1-phosphate in the cytosol. Xanthosine:orthophosphate ribosyltransferase (EC 2.4.2.-, 2.4.2.1), encoded by WP_089984258.1.
- Guanosine + Phosphate <-> Guanine + Ribose 1-phosphate in the cytosol. guanosine:phosphate alpha-D-ribosyltransferase (EC 2.4.2.1, 2.4.2.15), encoded by WP_089984258.1.
- PRPP + Guanine -> PPi + H+ + GMP in the cytosol. GMP:diphosphate 5-phospho-alpha-D-ribosyltransferase (EC 2.4.2.22, 2.4.2.7, 2.4.2.8), encoded by WP_089983899.1.
- Phosphate + Deoxyguanosine <-> Guanine + deoxyribose-1-phosphate in the cytosol. Deoxyguanosine:orthophosphate ribosyltransferase (EC 2.4.2.1, 2.4.2.4), encoded by WP_089984258.1.
- H2O + H+ + Guanine -> NH3 + XAN in the cytosol. Guanine aminohydrolase (EC 3.5.4.3), encoded by WP_089984823.1 or WP_089984800.1.
- Deoxyadenosine + Phosphate <-> deoxyribose-1-phosphate + Adenine in the cytosol. Deoxyadenosine:orthophosphate ribosyltransferase (EC 2.4.2.1), encoded by WP_089984258.1.
- H2O + H+ + Adenine -> NH3 + HYXN in the cytosol. Adenine aminohydrolase (EC 3.5.4.2), encoded by WP_089984052.1 or WP_089985137.1.
- Deoxyinosine + Phosphate <-> HYXN + deoxyribose-1-phosphate in the cytosol. Deoxyinosine:orthophosphate ribosyltransferase (EC 2.4.2.1, 2.4.2.4), encoded by WP_089984258.1.
- Adenosine + Phosphate <-> Adenine + Ribose 1-phosphate in the cytosol. Adenosine:phosphate alpha-D-ribosyltransferase (EC 2.4.2.1), encoded by WP_089984258.1.
- ribose-5-phosphate + Adenine -> H2O + AMP in the cytosol. AMP phosphoribohydrolase (EC 3.2.2.4), no gene assigned.
- XTP + H2O -> XMP + PPi + 2 H+ in the cytosol. XTP pyrophosphohydrolase (EC 3.6.1.-, 3.6.1.19, 3.6.1.66), encoded by WP_089982828.1.
- Guanosine 3',5'-bis(diphosphate) + H2O -> GDP + PPi in the cytosol. guanosine-3',5'-bis(diphosphate) 3'-diphosphohydrolase (EC 3.1.7.2), encoded by WP_089983993.1.
- ITP + H2O -> PPi + 2 H+ + IMP in the cytosol. Inosine 5'-triphosphate pyrophosphohydrolase (EC 3.6.1.-, 3.6.1.19, 3.6.1.8), encoded by WP_089982828.1.
- ATP + AMP + H+ <-> 2 ADP in the cytosol. ATP:AMP phosphotransferase (EC 2.7.4.3), encoded by WP_089982798.1.
- GTP + trdrd -> H2O + dGTP + trdox in the cytosol. 2'-Deoxyguanosine 5'-triphosphate:oxydized-thioredoxin 2'-oxidoreductase (EC 1.17.4.2), encoded by WP_089985230.1 or WP_089984160.1 or WP_089983291.1.
- dGTP + Pyruvate <-> dGDP + Phosphoenolpyruvate + H+ in the cytosol. dGTP:pyruvate 2-O-phosphotransferase (EC 2.7.1.40), encoded by WP_089984234.1 or WP_089983687.1.
- Pyruvate + dATP <-> Phosphoenolpyruvate + H+ + dADP in the cytosol. dATP:pyruvate 2-O-phosphotransferase (EC 2.7.1.40), encoded by WP_089984234.1 or WP_089983687.1.
- dAMP + ATP + H+ <-> ADP + dADP in the cytosol. ATP:dAMP phosphotransferase (EC 2.7.4.11, 2.7.4.3), encoded by WP_089982798.1.
- dGMP + ATP + H+ <-> ADP + dGDP in the cytosol. ATP:(d)GMP phosphotransferase (EC 2.7.4.12, 2.7.4.8), encoded by WP_089984272.1.
- H2O + dGTP <-> Deoxyguanosine + Triphosphate in the cytosol. dGTP triphosphohydrolase (EC 3.1.5.1), encoded by WP_089983457.1.
- H2O + L-Glutamine + PRPP -> 5-Phosphoribosylamine + PPi + L-Glutamate + H+ in the cytosol. 5-phosphoribosylamine:diphosphate phospho-alpha-D-ribosyltransferase (glutamate-amidating) (EC 2.4.2.14), encoded by WP_089983102.1.
- ATP + Glycine + 5-Phosphoribosylamine -> ADP + Phosphate + H+ + GAR in the cytosol. 5-Phospho-D-ribosylamine:glycine ligase (ADP-forming) (EC 6.3.4.13), encoded by WP_089984673.1.
- 5-phosphoribosyl-5-carboxyaminoimidazole <-> 5'-Phosphoribosyl-4-carboxy-5-aminoimidazole in the cytosol. 5-carboxyamino-1-(5-phospho-D-ribosyl)imidazole carboxymutase (EC 5.4.99.18), encoded by WP_089984667.1.
- 5'-Phosphoribosyl-4-carboxy-5-aminoimidazole + ATP + L-Aspartate -> SAICAR + ADP + Phosphate + H+ in the cytosol. 1-(5-Phosphoribosyl)-5-amino-4-carboxyimidazole:L-aspartate ligase (ADP-forming) (EC 6.3.2.6), encoded by WP_089983101.1.
- ADPribose + H2O -> AMP + 2 H+ + ribose-5-phosphate in the cytosol. ADPribose ribophosphohydrolase (EC 3.6.1.-, 3.6.1.13, 3.6.1.21), encoded by WP_089984217.1.
- ADP + trdrd -> H2O + dADP + trdox in the cytosol. 2'-Deoxyadenosine 5'-diphosphate:oxidized-thioredoxin 2'-oxidoreductase (EC 1.17.4.1), encoded by WP_089984323.1 or WP_089984504.1.
- Pyruvate + GTP -> GDP + Phosphoenolpyruvate + H+ in the cytosol. GTP:pyruvate 2-O-phosphotransferase (EC 2.7.1.40), encoded by WP_089984234.1 or WP_089983687.1.
- ATP + GTP -> Guanosine 5'-triphosphate,3'-diphosphate + AMP + 2 H+ in the cytosol. ATP:GTP 3'-diphosphotransferase (EC 2.7.6.5), encoded by WP_089984625.1 or WP_089984637.1 or WP_089983993.1.
- ATP -> cAMP + PPi + H+ in the cytosol. ATP diphosphate-lyase (cyclizing; 3',5'-cyclic-AMP-forming) (EC 4.6.1.1), encoded by WP_089984525.1 or WP_089982831.1.
- H2O + GTP -> Phosphate + GDP + H+ in the cytosol. GTP phosphohydrolase (vesicle-releasing) (EC 3.6.1.15, 3.6.1.5, 3.6.5.1), encoded by WP_089984026.1.
- GDP + trdrd -> H2O + dGDP + trdox in the cytosol. 2'-Deoxyguanosine 5'-diphosphate:oxidized-thioredoxin 2'-oxidoreductase (EC 1.17.4.1), encoded by WP_089984323.1 or WP_089984504.1 or WP_089984679.1 or WP_089982186.1 or WP_089982658.1.
- ATP + CO2 + NH3 <-> ADP + 2 H+ + Carbamoylphosphate in the cytosol. ATP:carbamate phosphotransferase (EC 2.7.2.2), encoded by WP_089982498.1.
- dITP + H2O -> dIMP + PPi + 2 H+ in the cytosol. 2'-Deoxyinosine-5'-triphosphate pyrophosphohydrolase (EC 3.6.1.-, 3.6.1.19), encoded by WP_089982828.1.
- ATP + trdrd -> H2O + dATP + trdox in the cytosol. 2'-Deoxyadenosine 5'-triphosphate:oxydized-thioredoxin 2'-oxidoreductase (EC 1.17.4.2), encoded by WP_089985230.1 or WP_089984160.1 or WP_089983291.1.
- 5-Hydroxy-2-oxo-4-ureido-2,5-dihydro-1H-imidazole-5-carboxylate -> (R)-Allantoin + CO2 in the cytosol. rxn04457, no gene assigned.
- ATP + GDP -> ADP + GTP in the cytosol. ATP:GDP phosphotransferase (EC 2.7.4.6), no gene assigned.